Vitamin B6 metabolism in Staphylococcus epidermidis ATCC 12228
Subsystem of AGORA2 Staphylococcus epidermidis ATCC 12228, a genome-scale metabolic model of Staphylococcus epidermidis ATCC 12228, version 2.01. It holds 6 reactions and 5 genes.

reaction | equation | compartment | EC | gene rule | PMID
4HTHRS: 4-Hydroxy-L-threonine synthase | H2O + O-Phospho-4-hydroxy-L-threonine → 4-Hydroxy-L-threonine + phosphate | cytosol | 4.2.3.1 | g.165.peg.2002 | -
PERD: Erythronate 4-phosphate (4per) dehydrogenase | 4-Phospho-D-erythronate + NAD+ ⇌ H+ + NADH + 2-Oxo-3-hydroxy-4-phosphobutanoate | cytosol | 1.1.1.290 | 176280.1.1511_4.peg | -
PLPS: Pyridoxine biosynthesis glutamine amidotransferase | Glyceraldehyde 3-phosphate + L-glutamine + D-ribulose 5-phosphate(2-) → L-glutamate + 3 H2O + H+ + phosphate + Pyridoxal 5-phosphate | cytosol | 2.4.2.- | 176280.1.peg.2261 | -
PYDAMK: Pyridoxamine Kinase | ATP + Pyridoxamine → ADP + H+ + Pyridoxamine 5-phosphate | cytosol | 2.7.1.35 | g.165.peg.2165 | -
PYDXK: Pyridoxal Kinase | ATP + Pyridoxal → ADP + H+ + Pyridoxal 5-phosphate | cytosol | 2.7.1.35 | 176280.1.323_12.peg | -
PYDXNK: Pyridoxine Kinase | ATP + Pyridoxine → ADP + H+ + Pyridoxine 5-phosphate | cytosol | 2.7.1.35 | g.165.peg.2165 | -

Genes: g.165.peg.2002, 176280.1.1511_4.peg, 176280.1.peg.2261, g.165.peg.2165, 176280.1.323_12.peg